Reactions with no subsystem in Enterococcus faecalis ATCC 27275
Subsystem of AGORA2 Enterococcus faecalis ATCC 27275, a genome-scale metabolic model of Enterococcus faecalis ATCC 27275, version 2.01. It holds 16 reactions and 19 genes.

1. ATP synthase (four protons for one ATP) (ATPS4), EC 3.6.3.14
   ADP [cytosol] + 4 H+ [extracellular space] + phosphate [cytosol] => ATP [cytosol] + H2O [cytosol] + 3 H+ [cytosol]
   Genes: UO9_RS14840 and unknown genes and UO9_RS14825 and UO9_RS14830 and unknown gene and (WP_002356559.1 or UO9_RS14820) and UO9_RS14835
   MetaNetX MNXR81785

2. cytochrome oxidase bd (ubiquinol-8: 2 protons) (CYTBD), EC 1.10.3.14
   2 H+ [cytosol] + 0.5 O2 [cytosol] + Ubiquinol-8 [cytosol] => H2O [cytosol] + 2 H+ [extracellular space] + Ubiquinone-8 [cytosol]
   Genes: 1158675.3.1881_19.peg or 1158675.3.1882.peg
   MetaNetX MNXR55178

3. Fe2 NAD oxidoreductase (FE2DH)
   2 Fe2+ + H+ + NAD+ <=> 2 Fe3+ + NADH  (cytosol)
   Genes: UO9_RS17670
   MetaNetX MNXR7459

4. bio1
   0.0030965 10-Formyltetrahydrofolate + 0.0030965 2-Demethylmenaquinone 8 + 0.0030965 5-Methyltetrahydrofolate + 0.0030965 acyl carrier protein + 0.025011 Peptidoglycan polymer (n subunits) + 0.0030965 Adenosylcobalamin + 0.42793 L-alanine + 0.0030965 S-Adenosyl-L-methionine + 0.2467 L-arginine + 0.20083 L-asparagine + 0.20083 L-aspartate + 40.1102 ATP + 0.0030965 calcium(2+) + 0.0030965 Chloride + 0.010648 cardiolipin (tetraoctadecanoyl, n-C18:0) + 0.010648 cardiolipin (14-methyl-hexadecanoyl, anteiso-C17) + 0.010648 cardiolipin (15-methyl-hexadecanoyl, iso-C17) + 0.0030965 CoA + 0.0030965 Co2+ + 0.084104 CTP + 0.0030965 Cu2+ + 0.076147 L-cysteine + 0.020028 dATP + 0.012017 dCTP + 0.012017 dGTP + DNA replication + 0.020028 dTTP + 0.0030965 FAD + 0.0030965 Fe2+ + 0.0030965 Fe3+ + 0.21909 L-glutamine + 0.21909 L-glutamate + 0.50987 Glycine + 0.001806 glycerol teichoic acid (n=45), linked, unsubstituted + 0.001806 glycerol teichoic acid (n=45), linked, D-ala substituted + 0.001806 glycerol teichoic acid (n=45), linked, glucose substituted + 0.0030965 Reduced glutathione + 0.13541 GTP + 35.5403 H2O + 0.079264 L-histidine + 0.2418 L-isoleucine + 0.0030965 potassium + 0.37539 L-leucine + 0.28544 L-lysine + 0.1278 L-methionine + 0.0030965 magnesium + 0.0030965 Mn2+ + 0.0030965 Menaquinone 8 + 0.0030965 NAD+ + 0.0030965 NADP+ + 0.010648 phosphatidylethanolamine (dioctadecanoyl, n-C18:0) + 0.010648 Phosphatidylethanolamine (14-methyl-hexadecanoyl, anteiso-C17) + 0.010648 Phosphatidylethanolamine (15-methyl-hexadecanoyl, iso-C17) + 0.010648 Phosphatidylglycerol (dioctadecanoyl, n-C18:0) + 0.010648 Phosphatidylglycerol (14-methyl-hexadecanoyl, anteiso-C17) + 0.010648 Phosphatidylglycerol (15-methyl-hexadecanoyl, iso-C17) + 0.15452 L-phenylalanine + 0.0030965 Protoheme + 0.18435 L-proline + Protein biosynthesis + 0.0030965 Putrescine + 0.0030965 Pyridoxal 5-phosphate + 0.0030965 Ubiquinone-8 + 0.0030965 Riboflavin + RNA transcription + 0.17946 L-serine + 0.0030965 Siroheme + 0.0030965 sulfate + 0.0030965 Spermidine + 0.001885 minor teichoic acid (acetylgalactosamine glucose phosphate, n=30) + 0.0030965 5,6,7,8-Tetrahydrofolate + 0.0030965 Thiamine diphosphate + 0.21107 L-threonine + 0.047202 L-tryptophan + 0.12068 L-tyrosine + 0.025011 Undecaprenyl diphosphate + 0.090832 UTP + 0.35223 L-valine + 0.0030965 Zinc => 0.025011 Peptidoglycan polymer (n-1 subunits) + 40 ADP + 0.0030965 apoprotein + Produced biomass + 0.0030965 Cobinamide + 0.0030965 5,6-Dimethylbenzimidazole + 40 H+ + 39.9969 phosphate + 0.48461 Diphosphate  (cytosol)

5. flavin reductase (NAD) (FLVRx), EC 1.5.1.36, 1.5.1.41
   H+ + NADH + Riboflavin => NAD+ + Reduced riboflavin  (cytosol)
   Genes: UO9_RS08040
   MetaNetX MNXR82867

6. frdo (FRDO), EC 1.18.1.2
   Reduced ferredoxin + NADP+ => Oxidized ferredoxin + H+ + NADPH  (cytosol)
   Genes: WP_002368301.1

7. hydrogenase (ubiquinone-8: 2 protons) (HYD1), EC 1.12.99.6
   Hydrogen [cytosol] + 2 H+ [cytosol] + Ubiquinone-8 [cytosol] => 2 H+ [extracellular space] + Ubiquinol-8 [cytosol]
   Genes: (WP_002356974.1 or UO9_RS13055) and unknown genes
   MetaNetX MNXR69266

8. NADH dehydrogenase (ubiquinone-8 ) (NADH5), EC 1.6.5.3
   H+ + NADH + Ubiquinone-8 => NAD+ + Ubiquinol-8  (cytosol)
   Genes: UO9_RS13950 or WP_002354747.1 or UO9_RS05265 or WP_002360017.1 or UO9_RS13025
   MetaNetX MNXR83430

9. NADH dehydrogenase (ubiquinone-8 & 3.5 protons) (NADH6), EC 1.6.5.3
   4.5 H+ [cytosol] + NADH [cytosol] + Ubiquinone-8 [cytosol] => 3.5 H+ [extracellular space] + NAD+ [cytosol] + Ubiquinol-8 [cytosol]
   Genes: WP_002361833.1
   MetaNetX MNXR83431

10. cytochrome oxidase bd (menaquinol-8: 2 protons) (CYTBD2), EC 1.10.3.12
   2 H+ [cytosol] + Menaquinol 8 [cytosol] + 0.5 O2 [cytosol] => H2O [cytosol] + 2 H+ [extracellular space] + Menaquinone 8 [cytosol]
   Genes: 1158675.3.1881_19.peg or 1158675.3.1882.peg
   MetaNetX MNXR68616

11. NADH dehydrogenase (menaquinone-8 & 0 protons) (NADH10), EC 1.6.5.3
   H+ + Menaquinone 8 + NADH => Menaquinol 8 + NAD+  (cytosol)
   Genes: WP_002354747.1 or UO9_RS13950 or UO9_RS13025 or WP_002360017.1 or UO9_RS05265
   MetaNetX MNXR83428

12. Trimethylamine N-oxide reductase (menaquinol 8) (TMAOR1), EC 1.6.6.9
   H+ + Menaquinol 8 + Trimethylamine N-oxide => H2O + Menaquinone 8 + trimethylamine  (cytosol)
   MetaNetX MNXR26708

13. NADH dehydrogenase (menaquinone-8 & 2 protons) (NADH7), EC 1.6.5.3
   3 H+ [cytosol] + Menaquinone 8 [cytosol] + NADH [cytosol] => 2 H+ [extracellular space] + Menaquinol 8 [cytosol] + NAD+ [cytosol]
   Genes: WP_002361833.1
   MetaNetX MNXR69516

14. NADH dehydrogenase (demethylmenaquinone-8 & 2.8 protons) (NADH8), EC 1.6.5.3
   2-Demethylmenaquinone 8 [cytosol] + 3.8 H+ [cytosol] + NADH [cytosol] => 2-Demethylmenaquinol 8 [cytosol] + 2.8 H+ [extracellular space] + NAD+ [cytosol]
   Genes: WP_002361833.1
   MetaNetX MNXR69517

15. Trimethylamine N-oxide reductase (demethylmenaquinol 8) (TMAOR2), EC 1.6.6.9
   2-Demethylmenaquinol 8 + H+ + Trimethylamine N-oxide => 2-Demethylmenaquinone 8 + H2O + trimethylamine  (cytosol)
   MetaNetX MNXR26771

16. NADH dehydrogenase (demethylmenaquinone-8 & 0 protons) (NADH9), EC 1.6.5.3
   2-Demethylmenaquinone 8 + H+ + NADH => 2-Demethylmenaquinol 8 + NAD+  (cytosol)
   Genes: UO9_RS13025 or WP_002360017.1 or UO9_RS05265 or UO9_RS13950 or WP_002354747.1
   MetaNetX MNXR26765